Glyoxylate Metabolism in an organism or community that the file does not name
Subsystem of SRR9220376.asm1 (Gibbons-Lab/2021_microbiome_course_data), a genome-scale metabolic model of an organism or community that the file does not name. It holds 4 reactions and 3 genes.
The model file names no subsystems; reactions are grouped by the subsystem or pathway that their identifiers have in BiGG, VMH, KEGG or MetaCyc, so a group may be only a fragment of its pathway.

reaction | equation | compartment | EC | gene rule | PMID
Dehydroglycine Hydratase | Dehydroglycine + H2O + H+ => Glyoxylate + Ammonium | cytosol | - | none (spontaneous) | -
Glyoxalate carboligase | 2 Glyoxylate + H+ => 2-Hydroxy-3-oxopropanoate + CO2 | cytosol | 4.1.1.47 | k141_1_52 | -
Glycolate dehydrogenase (NADP) | Glyoxylate + H+ + NADPH => Glycolate + NADP+ | cytosol | 1.1.1.79 | k141_19_145 | -
Glycerate kinase | ATP + (R)-Glycerate => 3-Phospho-D-glycerate + ADP + H+ | cytosol | 2.7.1.31 | k141_14_39 | -

Genes: k141_1_52, k141_14_39, k141_19_145